KBase model GCF_000023905.1: Reactions with no subsystem (part 1 of 2)
Organism: Leptotrichia buccalis C-1013-b
194 reactions and 154 genes.

1. FACOAL160(ISO), EC 6.2.1.3
   ATP + CoA + fa6 => PPi + AMP + fa6coa  (cytosol)
   Genes: LEBU_RS00675

2. isohexadecanoyl-1-acylglycerol-3-phosphate O-acyltransferase, EC 2.3.1.51
   fa6coa + 1-isohexadecanoyl-sn-glycerol 3-phosphate => CoA + H+ + 1,2-diisohexadecanoyl-sn-glycerol 3-phosphate  (cytosol)
   Genes: LEBU_RS08380

3. isohexadecanoyl-phosphatidate cytidylyltransferase, EC 2.7.7.41
   CTP + 1,2-diisohexadecanoyl-sn-glycerol 3-phosphate <=> PPi + H+ + CDP-1,2-diisohexadecanoylglycerol  (cytosol)
   Genes: LEBU_RS11285

4. isohexadecanoyl-CDPdiacylglycerol:sn-glycerol-3-phosphate 3-phosphatidyltransferase, EC 2.7.8.5
   Glycerol-3-phosphate + CDP-1,2-diisohexadecanoylglycerol <=> CMP + Diisohexadecanoylphosphatidylglycerophosphate  (cytosol)
   Genes: LEBU_RS07170

5. isohexadecanoyl-Phosphatidylglycerophosphate phosphohydrolase, EC 3.1.3.27
   H2O + Diisohexadecanoylphosphatidylglycerophosphate => Phosphate + H+ + Diisohexadecanoylphosphatidylglycerol  (cytosol)
   Genes: LEBU_RS01160

6. isohexadecanoyl-cardiolipin synthase
   2 Diisohexadecanoylphosphatidylglycerol <=> Glycerol + Isohexadecanoylcardiolipin (B. subtilis)  (cytosol)
   Genes: LEBU_RS03410

7. stearoyl-cardiolipin synthase
   2 Phosphatidylglycerol dioctadecanoyl <=> Glycerol + Stearoylcardiolipin (B. subtilis)  (cytosol)
   Genes: LEBU_RS03410

8. isoheptadecanoyl-cardiolipin synthase
   2 Diisoheptadecanoylphosphatidylglycerol <=> Glycerol + Isoheptadecanoylcardiolipin (B. subtilis)  (cytosol)
   Genes: LEBU_RS03410

9. anteisoheptadecanoyl-cardiolipin synthase
   2 Dianteisoheptadecanoylphosphatidylglycerol <=> Glycerol + Anteisoheptadecanoylcardiolipin (B. subtilis)  (cytosol)
   Genes: LEBU_RS03410

10. myristoyl-cardiolipin synthase
   2 Phosphatidylglycerol ditetradecanoyl <=> Glycerol + Myristoylcardiolipin (B. subtilis)  (cytosol)
   Genes: LEBU_RS03410

11. isopentadecanoyl-cardiolipin synthase
   2 Diisopentadecanoylphosphatidylglycerol <=> Glycerol + Isopentadecanoylcardiolipin (B. subtilis)  (cytosol)
   Genes: LEBU_RS03410

12. palmitoyl-cardiolipin synthase
   2 Phosphatidylglycerol dihexadecanoyl <=> Glycerol + Palmitoylcardiolipin (B. subtilis)  (cytosol)
   Genes: LEBU_RS03410

13. isotetradecanoyl-cardiolipin synthase
   2 Diisotetradecanoylphosphatidylglycerol <=> Glycerol + Isotetradecanoylcardiolipin (B. subtilis)  (cytosol)
   Genes: LEBU_RS03410

14. anteisopentadecanoyl-cardiolipin synthase
   2 Dianteisopentadecanoylphosphatidylglycerol <=> Glycerol + Anteisopentadecanoylcardiolipin (B. subtilis)  (cytosol)
   Genes: LEBU_RS03410

15. GramNegativeBiomass auto biomass
   35.5403 H2O + 40.1102 ATP + 0.00309647 NAD + 0.00309647 NADP + 0.00309647 CoA + 0.00309647 FAD + 0.00309647 Pyridoxal phosphate + 0.00309647 S-Adenosyl-L-methionine + 0.219088 L-Glutamate + 0.00309647 Heme + 0.00309647 Mn2+ + 0.50987 Glycine + 0.00309647 Zn2+ + 0.427934 L-Alanine + 0.135407 GTP + 0.285438 L-Lysine + 0.200831 L-Aspartate + 0.00309647 GSH + 0.00309647 Sulfate + 0.246697 L-Arginine + 0.0841036 CTP + 0.219088 L-Glutamine + 0.179456 L-Serine + 0.00309647 TPP + 0.00309647 Cu2+ + 0.127801 L-Methionine + 0.0908319 UTP + 0.00309647 Ca2+ + 0.0472019 L-Tryptophan + 0.154519 L-Phenylalanine + 0.120677 L-Tyrosine + 0.0761465 L-Cysteine + 0.00309647 Tetrahydrofolate + 0.00309647 Cl- + 0.375389 L-Leucine + 0.0225619 dATP + 0.00309647 Putrescine + 0.0792636 L-Histidine + 0.184355 L-Proline + 0.200831 L-Asparagine + 0.00309647 Co2+ + 0.352233 L-Valine + 0.211073 L-Threonine + 0.00309647 Calomide + 0.00309647 10-Formyltetrahydrofolate + 0.00309647 K+ + 0.00309647 Riboflavin + 0.00948624 dGTP + 0.00309647 Mg + 0.00309647 Spermidine + 0.241799 L-Isoleucine + 0.00309647 5-Methyltetrahydrofolate + 0.00948624 dCTP + 0.0225619 TTP + 0.00309647 Siroheme + 0.0250106 Bactoprenyl diphosphate + 0.00309647 Fe2+ + 0.00309647 fe3 + 0.00309647 ACP + 0.00309647 2-Demethylmenaquinone 8 + 0.0250106 core oligosaccharide lipid A + 0.00309647 Menaquinone 8 + 0.010648 phosphatidylethanolamine dioctadecanoyl + 0.010648 Phosphatidylglycerol dioctadecanoyl + 0.00309647 Ubiquinone-8 + 0.0250106 Peptidoglycan polymer (n subunits) + 0.010648 Diisoheptadecanoylphosphatidylethanolamine + 0.010648 Dianteisoheptadecanoylphosphatidylethanolamine + 0.010648 Diisoheptadecanoylphosphatidylglycerol + 0.010648 Dianteisoheptadecanoylphosphatidylglycerol + 0.010648 Stearoylcardiolipin (B. subtilis) + 0.010648 Isoheptadecanoylcardiolipin (B. subtilis) + 0.010648 Anteisoheptadecanoylcardiolipin (B. subtilis) + Protein biosynthesis + DNA replication + RNA transcription => 40 ADP + 39.9969 Phosphate + 0.484614 PPi + 40 H+ + 0.00309647 Dimethylbenzimidazole + 0.00309647 Cobinamide + Biomass + 0.00309647 apo-ACP + 0.0250106 Peptidoglycan polymer (n-1 subunits)  (cytosol)

16. Teichoic acid (glucose substituted) export, EC 3.6.3.40
   Prenol-45n teichoic acid-glucose substituted + Peptidoglycan polymer (n-1 subunits) <=> H+ + Undecaprenylphosphate + glycerol teichoic acid (n=45), linked, glucose substituted  (cytosol)
   Genes: LEBU_RS10780

17. Teichoic acid (unsubstituted) export, EC 3.6.3.40
   Prenol-45n teichoic acid + Peptidoglycan polymer (n-1 subunits) <=> H+ + Undecaprenylphosphate + glycerol teichoic acid (n=45), linked, unsubstituted  (cytosol)
   Genes: LEBU_RS10780

18. Teichoic acid (D-alanine substituted) export, EC 3.6.3.40
   Prenol-45n teichoic acid-alanine substituted + Peptidoglycan polymer (n-1 subunits) <=> H+ + Undecaprenylphosphate + glycerol teichoic acid (n=45), linked, D-ala substituted  (cytosol)
   Genes: LEBU_RS10780

19. Peptidoglycan subunit synthesis
   Undecaprenyl-diphospho-N-acetylmuramoyl--N-acetylglucosamine-L-ala-D-glu-meso-2-6-diaminopimeloyl-D-ala-D-ala + Peptidoglycan polymer (n-1 subunits) <=> Bactoprenyl diphosphate + Peptidoglycan polymer (n subunits)  (cytosol)
   Genes: LEBU_RS05830

20. isohexadecanoyl-Diacylglycerol kinase, EC 2.7.1.107
   ATP + 1,2-Diisohexadecanoyl-sn-glycerol <=> ADP + 1,2-diisohexadecanoyl-sn-glycerol 3-phosphate  (cytosol)
   Genes: LEBU_RS09230

21. isohexadecanoyl-glycerol-3-phosphate O-acyltransferase, EC 2.3.1.15
   Glycerol-3-phosphate + fa6coa => CoA + 1-isohexadecanoyl-sn-glycerol 3-phosphate  (cytosol)
   Genes: LEBU_RS06280

22. 14-methyl-pentadecanoyl-ACP:[acyl-carrier-protein] transferase, EC 2.3.1.0
   CoA + 2 H+ + 14-methyl-pentadecanoyl-ACP <=> fa6coa + ACP  (cytosol)
   Genes: LEBU_RS03135

23. [Acyl-carrier-protein] acetyltransferase
   CoA + Myristoyl-ACP <=> Myristoyl-CoA + ACP  (cytosol)
   Genes: LEBU_RS03135

24. myristoyl-glycerol-3-phosphate O-acyltransferase, EC 2.3.1.15
   Glycerol-3-phosphate + Myristoyl-CoA => CoA + 1-tetradecanoyl-sn-glycerol 3-phosphate  (cytosol)
   Genes: LEBU_RS06280

25. myristoyl-1-acylglycerol-3-phosphate O-acyltransferase, EC 2.3.1.51
   H+ + Myristoyl-CoA + 1-tetradecanoyl-sn-glycerol 3-phosphate => CoA + 1,2-ditetradecanoyl-sn-glycerol 3-phosphate  (cytosol)
   Genes: LEBU_RS08380

26. stearyl-ACP:[acyl-carrier-protein] transferase, EC 2.3.1.3
   CoA + H+ + Octodecanoyl-ACP <=> strcoa + ACP  (cytosol)
   Genes: LEBU_RS03135

27. stearoyl-1-acylglycerol-3-phosphate O-acyltransferase, EC 2.3.1.51
   H+ + strcoa + 1-octadecanoyl-sn-glycerol 3-phosphate => CoA + 1,2-dioctadecanoyl-sn-glycerol 3-phosphate  (cytosol)
   Genes: LEBU_RS08380

28. 13-methyl-tetra-decanoyl-ACP:[acyl-carrier-protein] transferase, EC 2.3.1.0
   CoA + 2 H+ + 13-methyl-tetra-decanoyl-ACP <=> fa3coa + ACP  (cytosol)
   Genes: LEBU_RS03135

29. isopentadecanoyl-glycerol-3-phosphate O-acyltransferase, EC 2.3.1.15
   Glycerol-3-phosphate + fa3coa => CoA + 1-isopentadecanoyl-sn-glycerol 3-phosphate  (cytosol)
   Genes: LEBU_RS06280

30. isopentadecanoyl-1-acylglycerol-3-phosphate O-acyltransferase, EC 2.3.1.51
   fa3coa + 1-isopentadecanoyl-sn-glycerol 3-phosphate => CoA + H+ + 1,2-diisopentadecanoyl-sn-glycerol 3-phosphate  (cytosol)
   Genes: LEBU_RS08380

31. isopentadecanoyl-Diacylglycerol kinase, EC 2.7.1.107
   ATP + 1,2-Diisopentadecanoyl-sn-glycerol <=> ADP + 1,2-diisopentadecanoyl-sn-glycerol 3-phosphate  (cytosol)
   Genes: LEBU_RS09230

32. isopentadecanoyl-phosphatidate cytidylyltransferase, EC 2.7.7.41
   CTP + 1,2-diisopentadecanoyl-sn-glycerol 3-phosphate <=> PPi + H+ + CDP-1,2-diisopentadecanoylglycerol  (cytosol)
   Genes: LEBU_RS11285

33. isopentadecanoyl-CDPdiacylglycerol:sn-glycerol-3-phosphate 3-phosphatidyltransferase, EC 2.7.8.5
   Glycerol-3-phosphate + CDP-1,2-diisopentadecanoylglycerol <=> CMP + Diisopentadecanoylphosphatidylglycerophosphate  (cytosol)
   Genes: LEBU_RS07170

34. isopentadecanoyl-Phosphatidylglycerophosphate phosphohydrolase, EC 3.1.3.27
   H2O + Diisopentadecanoylphosphatidylglycerophosphate => Phosphate + H+ + Diisopentadecanoylphosphatidylglycerol  (cytosol)
   Genes: LEBU_RS01160

35. 2-methylbutanoyl-CoA:[acyl-carrier-protein] transferase, EC 2.3.1.0
   2-Methylbutyryl-CoA + ACP <=> CoA + H+ + 2-methylbutyryl-ACP  (cytosol)
   Genes: LEBU_RS03135

36. 4-methyl-3-oxo-hexanoyl-ACP:malonyl-[acyl-carrier-protein] C-acyltransferase (decarboxylating), EC 2.3.1.0
   Malonyl-acyl-carrierprotein- + 2-methylbutyryl-ACP => CO2 + ACP + 4-methyl-3-oxo-hexanoyl-ACP  (cytosol)
   Genes: LEBU_RS07430 and LEBU_RS03125

37. 2-methylpropionyl-CoA:[acyl-carrier-protein] transferase, EC 2.3.1.0
   Isobutyryl-CoA + ACP <=> CoA + H+ + isobutyryl-ACP  (cytosol)
   Genes: LEBU_RS03135

38. 2-methylpropionyl-ACP:malonyl-[acyl-carrier-protein] C-acyltransferase (decarboxylating), EC 2.3.1.0
   Malonyl-acyl-carrierprotein- + isobutyryl-ACP => CO2 + ACP + 4-methyl-3-oxo-pentanoyl-ACP  (cytosol)
   Genes: LEBU_RS07430 and LEBU_RS03125

39. 14-methyl-hexa-decanoyl-ACP:[acyl-carrier-protein] transferase, EC 2.3.1.0
   CoA + 2 H+ + 14-methyl-hexa-decanoyl-ACP <=> fa12coa + ACP  (cytosol)
   Genes: LEBU_RS03135

40. anteisoheptadecanoyl-1-acylglycerol-3-phosphate O-acyltransferase, EC 2.3.1.51
   fa12coa + 1-anteisoheptadecanoyl-sn-glycerol 3-phosphate => CoA + H+ + 1,2-dianteisoheptadecanoyl-sn-glycerol 3-phosphate  (cytosol)
   Genes: LEBU_RS08380

41. anteisoheptadecanoyl-Diacylglycerol kinase, EC 2.7.1.107
   ATP + 1,2-Dianteisoheptadecanoyl-sn-glycerol <=> ADP + 1,2-dianteisoheptadecanoyl-sn-glycerol 3-phosphate  (cytosol)
   Genes: LEBU_RS09230

42. anteisoheptadecanoyl-phosphatidate cytidylyltransferase, EC 2.7.7.41
   CTP + 1,2-dianteisoheptadecanoyl-sn-glycerol 3-phosphate <=> PPi + H+ + CDP-1,2-dianteisoheptadecanoylglycerol  (cytosol)
   Genes: LEBU_RS11285

43. anteisoheptadecanoyl-CDPdiacylglycerol:sn-glycerol-3-phosphate 3-phosphatidyltransferase, EC 2.7.8.5
   Glycerol-3-phosphate + CDP-1,2-dianteisoheptadecanoylglycerol <=> CMP + Dianteisoheptadecanoylphosphatidylglycerophosphate  (cytosol)
   Genes: LEBU_RS07170

44. anteisoheptadecanoyl-Phosphatidylglycerophosphate phosphohydrolase, EC 3.1.3.27
   H2O + Dianteisoheptadecanoylphosphatidylglycerophosphate => Phosphate + H+ + Dianteisoheptadecanoylphosphatidylglycerol  (cytosol)
   Genes: LEBU_RS01160

45. anteisoheptadecanoyl-CDPdiacylglycerol-serine O-phosphatidyltransferase, EC 2.7.8.8
   L-Serine + CDP-1,2-dianteisoheptadecanoylglycerol => CMP + 2 H+ + Dianteisoheptadecanoylphosphatidylserine  (cytosol)

46. anteisoheptadecanoyl-phosphatidylserine decarboxylase, EC 4.1.1.65
   2 H+ + Dianteisoheptadecanoylphosphatidylserine => CO2 + Dianteisoheptadecanoylphosphatidylethanolamine  (cytosol)

47. anteisoheptadecanoyl-glycerol-3-phosphate O-acyltransferase, EC 2.3.1.15
   Glycerol-3-phosphate + fa12coa => CoA + 1-anteisoheptadecanoyl-sn-glycerol 3-phosphate  (cytosol)
   Genes: LEBU_RS06280

48. 12-methyl-tetra-decanoyl-ACP:[acyl-carrier-protein] transferase, EC 2.3.1.0
   CoA + 2 H+ + 12-methyl-tetra-decanoyl-ACP <=> fa4coa + ACP  (cytosol)
   Genes: LEBU_RS03135

49. anteisopentadecanoyl-glycerol-3-phosphate O-acyltransferase, EC 2.3.1.15
   Glycerol-3-phosphate + fa4coa => CoA + 1-anteisopentadecanoyl-sn-glycerol 3-phosphate  (cytosol)
   Genes: LEBU_RS06280

50. anteisopentadecanoyl-1-acylglycerol-3-phosphate O-acyltransferase, EC 2.3.1.51
   fa4coa + 1-anteisopentadecanoyl-sn-glycerol 3-phosphate => CoA + H+ + 1,2-dianteisopentadecanoyl-sn-glycerol 3-phosphate  (cytosol)
   Genes: LEBU_RS08380

51. anteisopentadecanoyl-phosphatidate cytidylyltransferase, EC 2.7.7.41
   CTP + 1,2-dianteisopentadecanoyl-sn-glycerol 3-phosphate <=> PPi + H+ + CDP-1,2-dianteisopentadecanoylglycerol  (cytosol)
   Genes: LEBU_RS11285

52. anteisopentadecanoyl-CDPdiacylglycerol:sn-glycerol-3-phosphate 3-phosphatidyltransferase, EC 2.7.8.5
   Glycerol-3-phosphate + CDP-1,2-dianteisopentadecanoylglycerol <=> CMP + Dianteisopentadecanoylphosphatidylglycerophosphate  (cytosol)
   Genes: LEBU_RS07170

53. anteisopentadecanoyl-Phosphatidylglycerophosphate phosphohydrolase, EC 3.1.3.27
   H2O + Dianteisopentadecanoylphosphatidylglycerophosphate => Phosphate + H+ + Dianteisopentadecanoylphosphatidylglycerol  (cytosol)
   Genes: LEBU_RS01160

54. anteisopentadecanoyl-Diacylglycerol kinase, EC 2.7.1.107
   ATP + 1,2-Dianteisopentadecanoyl-sn-glycerol <=> ADP + 1,2-dianteisopentadecanoyl-sn-glycerol 3-phosphate  (cytosol)
   Genes: LEBU_RS09230

55. 12-methyl-tridecanoyl-ACP:[acyl-carrier-protein] transferase, EC 2.3.1.0
   CoA + 2 H+ + 12-methyl-tridecanoyl-ACP <=> fa1coa + ACP  (cytosol)
   Genes: LEBU_RS03135

56. isotetradecanoyl-1-acylglycerol-3-phosphate O-acyltransferase, EC 2.3.1.51
   fa1coa + 1-isotetradecanoyl-sn-glycerol 3-phosphate => CoA + H+ + 1,2-diisotetradecanoyl-sn-glycerol 3-phosphate  (cytosol)
   Genes: LEBU_RS08380

57. isotetradecanoyl-phosphatidate cytidylyltransferase, EC 2.7.7.41
   CTP + 1,2-diisotetradecanoyl-sn-glycerol 3-phosphate <=> PPi + H+ + CDP-1,2-diisotetradecanoylglycerol  (cytosol)
   Genes: LEBU_RS11285

58. isotetradecanoyl-CDPdiacylglycerol:sn-glycerol-3-phosphate 3-phosphatidyltransferase, EC 2.7.8.5
   Glycerol-3-phosphate + CDP-1,2-diisotetradecanoylglycerol <=> CMP + Diisotetradecanoylphosphatidylglycerophosphate  (cytosol)
   Genes: LEBU_RS07170

59. isotetradecanoyl-Phosphatidylglycerophosphate phosphohydrolase, EC 3.1.3.27
   H2O + Diisotetradecanoylphosphatidylglycerophosphate => Phosphate + H+ + Diisotetradecanoylphosphatidylglycerol  (cytosol)
   Genes: LEBU_RS01160

60. isotetradecanoyl-Diacylglycerol kinase, EC 2.7.1.107
   ATP + 1,2-Diisotetradecanoyl-sn-glycerol <=> ADP + 1,2-diisotetradecanoyl-sn-glycerol 3-phosphate  (cytosol)
   Genes: LEBU_RS09230

61. isotetradecanoyl-glycerol-3-phosphate O-acyltransferase, EC 2.3.1.15
   Glycerol-3-phosphate + fa1coa => CoA + 1-isotetradecanoyl-sn-glycerol 3-phosphate  (cytosol)
   Genes: LEBU_RS06280

62. 15-methyl-hexa-decanoyl-ACP:[acyl-carrier-protein] transferase, EC 2.3.1.0
   CoA + 2 H+ + 15-methyl-hexa-decanoyl-ACP <=> fa11coa + ACP  (cytosol)
   Genes: LEBU_RS03135

63. isoheptadecanoyl-glycerol-3-phosphate O-acyltransferase, EC 2.3.1.15
   Glycerol-3-phosphate + fa11coa => CoA + 1-isoheptadecanoyl-sn-glycerol 3-phosphate  (cytosol)
   Genes: LEBU_RS06280

64. isoheptadecanoyl-1-acylglycerol-3-phosphate O-acyltransferase, EC 2.3.1.51
   fa11coa + 1-isoheptadecanoyl-sn-glycerol 3-phosphate => CoA + H+ + 1,2-diisoheptadecanoyl-sn-glycerol 3-phosphate  (cytosol)
   Genes: LEBU_RS08380

65. isoheptadecanoyl-Diacylglycerol kinase, EC 2.7.1.107
   ATP + 1,2-Diisoheptadecanoyl-sn-glycerol <=> ADP + 1,2-diisoheptadecanoyl-sn-glycerol 3-phosphate  (cytosol)
   Genes: LEBU_RS09230

66. isoheptadecanoyl-phosphatidate cytidylyltransferase, EC 2.7.7.41
   CTP + 1,2-diisoheptadecanoyl-sn-glycerol 3-phosphate <=> PPi + H+ + CDP-1,2-diisoheptadecanoylglycerol  (cytosol)
   Genes: LEBU_RS11285

67. isoheptadecanoyl-CDPdiacylglycerol:sn-glycerol-3-phosphate 3-phosphatidyltransferase, EC 2.7.8.5
   Glycerol-3-phosphate + CDP-1,2-diisoheptadecanoylglycerol <=> CMP + Diisoheptadecanoylphosphatidylglycerophosphate  (cytosol)
   Genes: LEBU_RS07170

68. isoheptadecanoyl-Phosphatidylglycerophosphate phosphohydrolase, EC 3.1.3.27
   H2O + Diisoheptadecanoylphosphatidylglycerophosphate => Phosphate + H+ + Diisoheptadecanoylphosphatidylglycerol  (cytosol)
   Genes: LEBU_RS01160

69. isoheptadecanoyl-CDPdiacylglycerol-serine O-phosphatidyltransferase, EC 2.7.8.8
   L-Serine + CDP-1,2-diisoheptadecanoylglycerol => CMP + 2 H+ + Diisoheptadecanoylphosphatidylserine  (cytosol)

70. isoheptadecanoyl-phosphatidylserine decarboxylase, EC 4.1.1.65
   2 H+ + Diisoheptadecanoylphosphatidylserine => CO2 + Diisoheptadecanoylphosphatidylethanolamine  (cytosol)

71. 3-methylbutanoyl-CoA:[acyl-carrier-protein] transferase, EC 2.3.1.0
   Isovaleryl-CoA + ACP <=> CoA + H+ + isovaleryl-ACP  (cytosol)
   Genes: LEBU_RS03135

72. 3-methylbutanoyl-ACP:malonyl-[acyl-carrier-protein] C-acyltransferase (decarboxylating), EC 2.3.1.0
   Malonyl-acyl-carrierprotein- + isovaleryl-ACP => CO2 + ACP + 5-methyl-3-oxo-hexanoyl-ACP  (cytosol)
   Genes: LEBU_RS07430 and LEBU_RS03125

73. 5-methyl-3-oxo-hexanoyl-ACP:NADP+ oxidoreductase, EC 1.1.1.0
   NADPH + H+ + 5-methyl-3-oxo-hexanoyl-ACP <=> NADP + 5-methyl-3-hydroxy-hexanoyl-ACP  (cytosol)
   Genes: LEBU_RS08330 and LEBU_RS09775

74. 5-methyl-3-hydroxy-hexanoyl-ACP hydro-lyase, EC 4.2.1.0
   5-methyl-3-hydroxy-hexanoyl-ACP => H2O + 5-methyl-trans-hex-2-enoyl-ACP  (cytosol)

75. 5-methyl-trans-hex-2-enoyl-ACP:NAD+ oxidoreductase (A-specific), EC 1.3.1.0
   NADH + H+ + 5-methyl-trans-hex-2-enoyl-ACP => NAD + 5-methyl-hexanoyl-ACP  (cytosol)

76. 5-methyl-hexanoyl-ACP:malonyl-[acyl-carrier-protein] C-acyltransferase (decarboxylating), EC 2.3.1.0
   Malonyl-acyl-carrierprotein- + 5-methyl-hexanoyl-ACP => CO2 + ACP + 7-methyl-3-oxo-octanoyl-ACP  (cytosol)
   Genes: LEBU_RS07430 and LEBU_RS03125

77. 7-methyl-3-oxo-octanoyl-ACP:NADP+ oxidoreductase, EC 1.1.1.0
   NADPH + H+ + 7-methyl-3-oxo-octanoyl-ACP <=> NADP + 7-methyl-3-hydroxy-octanoyl-ACP  (cytosol)
   Genes: LEBU_RS08330 and LEBU_RS09775

78. 7-methyl-3-hydroxy-octanoyl-ACP hydro-lyase, EC 4.2.1.0
   7-methyl-3-hydroxy-octanoyl-ACP => H2O + 7-methyl-trans-oct-2-enoyl-ACP  (cytosol)

79. 7-methyl-trans-oct-2-enoyl-ACP:NAD+ oxidoreductase (A-specific), EC 1.3.1.0
   NADH + H+ + 7-methyl-trans-oct-2-enoyl-ACP => NAD + 7-methyl-octanoyl-ACP  (cytosol)

80. 7-methyl-octanoyl-ACP:malonyl-[acyl-carrier-protein] C-acyltransferase (decarboxylating), EC 2.3.1.0
   Malonyl-acyl-carrierprotein- + 7-methyl-octanoyl-ACP => CO2 + ACP + 9-methyl-3-oxo-decanoyl-ACP  (cytosol)
   Genes: LEBU_RS07430 and LEBU_RS03125

81. 9-methyl-3-oxo-decanoyl-ACP:NADP+ oxidoreductase, EC 1.1.1.0
   NADPH + H+ + 9-methyl-3-oxo-decanoyl-ACP <=> NADP + 9-methyl-3-hydroxy-decanoyl-ACP  (cytosol)
   Genes: LEBU_RS09775 and LEBU_RS08330

82. 9-methyl-3-hydroxy-decanoyl-ACP hydro-lyase, EC 4.2.1.0
   9-methyl-3-hydroxy-decanoyl-ACP => H2O + 9-methyl-trans-dec-2-enoyl-ACP  (cytosol)

83. 9-methyl-trans-dec-2-enoyl-ACP:NAD+ oxidoreductase (A-specific), EC 1.3.1.0
   NADH + H+ + 9-methyl-trans-dec-2-enoyl-ACP => NAD + 9-methyl-decanoyl-ACP  (cytosol)

84. 9-methyl-decanoyl-ACP:malonyl-[acyl-carrier-protein] C-acyltransferase (decarboxylating), EC 2.3.1.0
   Malonyl-acyl-carrierprotein- + 9-methyl-decanoyl-ACP => CO2 + ACP + 11-methyl-3-oxo-dodecanoyl-ACP  (cytosol)
   Genes: LEBU_RS07430 and LEBU_RS03125

85. 11-methyl-3-oxo-dodecanoyl-ACP:NADP+ oxidoreductase, EC 1.1.1.0
   NADPH + H+ + 11-methyl-3-oxo-dodecanoyl-ACP <=> NADP + 11-methyl-3-hydroxy-dodecanoyl-ACP  (cytosol)
   Genes: LEBU_RS09775 and LEBU_RS08330

86. 11-methyl-3-hydroxy-dodecanoyl-ACP hydro-lyase, EC 4.2.1.0
   11-methyl-3-hydroxy-dodecanoyl-ACP => H2O + 11-methyl-trans-dodec-2-enoyl-ACP  (cytosol)

87. 11-methyl-trans-dodec-2-enoyl-ACP:NAD+ oxidoreductase (A-specific), EC 1.3.1.0
   NADH + H+ + 11-methyl-trans-dodec-2-enoyl-ACP => NAD + 11-methyl-dodecanoyl-ACP  (cytosol)

88. 11-methyl-dodecanoyl-ACP:malonyl-[acyl-carrier-protein] C-acyltransferase (decarboxylating), EC 2.3.1.0
   Malonyl-acyl-carrierprotein- + 11-methyl-dodecanoyl-ACP => CO2 + ACP + 13-methyl-3-oxo-tetra-decanoyl-ACP  (cytosol)
   Genes: LEBU_RS07430 and LEBU_RS03125